28118.6 (emmamglass/PATHGENN): Selenocompound metabolism
Organism: Odoribacter splanchnicus
5 reactions and 35 genes.
The model file names no subsystems; reactions are grouped by the subsystem or pathway that their identifiers have in BiGG, VMH, KEGG or MetaCyc, so a group may be only a fragment of its pathway.
The model names genes by KEGG entries, such as mgro:FZ046_18450. These are probably homologs, not this organism's own genes.

- Selenite + 3 NADPH + 4 H+ ⇌ Selenide + 3 H2O + 3 NADP in the cytosol. Hydrogen selenide:NADP+ oxidoreductase (EC 1.8.1.-, 1.8.1.9), encoded by mgro:FZ046_18450 or cyb:CYB_2806 or mgo:AFA91_24170 or mjd:JDM601_2244 or mmin:MMIN_38450 or myn:MyAD_13165 or mhad:B586_13235 or mcb:Mycch_3965 or acti:UA75_19430 or bprs:CK3_07190 or elm:ELI_0642 or goq:ACH46_10195 or mgi:Mflv_3670 or mkn:MKAN_27165 or mdx:BTO20_18380 or cth:Cthe_1946 or mhas:MHAS_02123 or mgi:Mflv_0987 or git:C6V83_10585 or osp:Odosp_0393 or daf:Desaf_2502 or mcb:Mycch_2458.
- Methylselenic acid + 2 NADPH + 3 H+ ⇌ Methaneselenol + 2 H2O + 2 NADP in the cytosol. methaneselenol:NADP+ oxidoreductase (EC 1.8.1.9), encoded by mgro:FZ046_18450 or cyb:CYB_2806 or mgo:AFA91_24170 or mjd:JDM601_2244 or mmin:MMIN_38450 or myn:MyAD_13165 or mhad:B586_13235 or mcb:Mycch_3965 or acti:UA75_19430 or bprs:CK3_07190 or elm:ELI_0642 or goq:ACH46_10195 or mgi:Mflv_3670 or mkn:MKAN_27165 or mdx:BTO20_18380 or cth:Cthe_1946 or mhas:MHAS_02123 or mgi:Mflv_0987 or git:C6V83_10585 or osp:Odosp_0393 or daf:Desaf_2502 or mcb:Mycch_2458.
- Selenate + ATP ⇌ PPi + Adenylylselenate in the cytosol. ATP:selenate adenylyltransferase (EC 2.7.7.4), encoded by alus:STSP2_00020 or arm:ART_2278 or nja:NSJP_1464 or rhz:RHPLAN_51790 or rpx:Rpdx1_0803 or fes:HER31_01770 or rpe:RPE_1761 or osp:Odosp_0561 or osp:Odosp_0562.
- H2O + Selenocystathionine ⇌ NH3 + Pyruvate + Selenohomocysteine in the cytosol. Selenocystathionine L-homocysteine-lyase (deaminating) (EC 4.4.1.8), encoded by osp:Odosp_1390.
- 5-Methyltetrahydropteroyltri-L-glutamate + Selenohomocysteine ⇌ Tetrahydropteroyltri-L-glutamate + Selenomethionine in the cytosol. 5-methyltetrahydropteroyltri-L-glutamate:L-selenohomocysteine Se-methyltransferase (EC 2.1.1.13, 2.1.1.14), encoded by daa:AKL17_2636 or osp:Odosp_2055 or osp:Odosp_3416.

Genes: mgro:FZ046_18450, cyb:CYB_2806, mgo:AFA91_24170, mjd:JDM601_2244, mmin:MMIN_38450, myn:MyAD_13165, mhad:B586_13235, mcb:Mycch_3965, acti:UA75_19430, bprs:CK3_07190, elm:ELI_0642, goq:ACH46_10195, mgi:Mflv_3670, mkn:MKAN_27165, mdx:BTO20_18380, cth:Cthe_1946, mhas:MHAS_02123, mgi:Mflv_0987, git:C6V83_10585, osp:Odosp_0393, daf:Desaf_2502, mcb:Mycch_2458, daa:AKL17_2636, osp:Odosp_2055, osp:Odosp_3416, alus:STSP2_00020, arm:ART_2278, nja:NSJP_1464, rhz:RHPLAN_51790, rpx:Rpdx1_0803, fes:HER31_01770, rpe:RPE_1761, osp:Odosp_0561, osp:Odosp_0562, osp:Odosp_1390